Lactobacillus fermentum FTDC8312 (Tjmoutinho/Lactobacillus): Starch and sucrose metabolism
Organism: Limosilactobacillus fermentum FTDC8312
6 reactions and 4 genes.
The model file names no subsystems; reactions are grouped by the subsystem or pathway that their identifiers have in BiGG, VMH, KEGG or MetaCyc, so a group may be only a fragment of its pathway.

- Phosphate + TRHL <-> D-Glucose + beta-D-Glucose 1-phosphate in the cytosol. alpha,alpha-Trehalose:orthophosphate beta-D-glucosyltransferase (EC 2.4.1.64), encoded by 1339267_._4_._peg_._961.
- Phosphate + Maltose <-> D-Glucose + beta-D-Glucose 1-phosphate in the cytosol. Maltose:phosphate 1-beta-D-glucosyltransferase (EC 2.4.1.8), encoded by 1339267_._4_._peg_._961.
- H2O + Trehalose 6-phosphate <-> D-Glucose + D-glucose-6-phosphate in the cytosol. alpha,alpha-Trehalose-6-phosphate phosphoglucohydrolase (EC 3.2.1.122, 3.2.1.93), encoded by 1339267_._4_._peg_._1776.
- H2O + Amylotriose <-> D-Glucose + Maltose in the cytosol. Maltodextrin glucosidase (maltotriose) (EC 2.4.1.8, 3.2.1.20), encoded by 1339267_._4_._peg_._1570.
- H2O + Maltose -> 2 D-Glucose in the cytosol. maltose glucohydrolase (EC 3.2.1.20), encoded by 1339267_._4_._peg_._1570.
- beta-D-Glucose 1-phosphate <-> beta-D-Glucose 6-phosphate in the cytosol. beta-D-Glucose 1-phosphate 1,6-phosphomutase (EC 5.4.2.6), encoded by 1339267_._4_._peg_._962 or 1339267_._4_._peg_._962.